AGORA2 Salmonella enterica subsp enterica serovar Enteritidis str 08 0627: Lysine metabolism
Organism: Salmonella enterica subsp enterica serovar Enteritidis str 08 0627
15 reactions and 12 genes.

1. 4-hydroxy-tetrahydrodipicolinate synthase
   L-Aspartate 4-semialdehyde + Pyruvate <=> 4-hydroxy-tetrahydrodipicolinate + H2O + H+  (cytosol)
   Genes: 1182761.3.1967.peg

2. 4-hydroxy-tetrahydrodipicolinate reductase
   4-hydroxy-tetrahydrodipicolinate + H+ + NADH <=> H2O + NAD+ + 2,3,4,5-Tetrahydrodipicolinate  (cytosol)
   Genes: 1182761.3.3560.peg

3. tetrahydrodipicolinate succinylase, EC 2.3.1.117
   H2O + Succinyl-CoA + 2,3,4,5-Tetrahydrodipicolinate => CoA + N-Succinyl-2-L-amino-6-oxoheptanedioate  (cytosol)
   Genes: 1182761.3.4080.peg

4. succinyldiaminopimelate transaminase, EC 2.6.1.17
   2-Oxoglutarate + N-Succinyl-LL-2,6-diaminoheptanedioate <=> L-glutamate + N-Succinyl-2-L-amino-6-oxoheptanedioate  (cytosol)
   Genes: 1182761.3.1276_8.peg

5. 5-aminopentanoate:2-oxoglutarate aminotransferase, EC 2.6.1.48
   5-Aminopentanoate + 2-Oxoglutarate <=> L-glutamate + 5-Oxopentanoate  (cytosol)

6. glutarate-semialdehyde:NAD+ oxidoreductase, EC 1.2.1.20
   H2O + NAD+ + 5-Oxopentanoate <=> Glutarate + 2 H+ + NADH  (cytosol)

7. glutaryl-CoA synthetase, EC 6.2.1.6
   ATP + CoA + Glutarate => ADP + glutaryl-CoA(5-) + phosphate  (cytosol)

8. N-acetyl-L,L-diaminopimelate deacetylase, EC 3.5.1.47
   H2O + N6-Acetyl-LL-2,6-diaminoheptanedioate <=> LL-2,6-Diaminoheptanedioate + Acetate  (cytosol)
   Genes: 1182761.3.4251_17.peg

9. diaminopimelate epimerase, EC 5.1.1.7
   LL-2,6-Diaminoheptanedioate <=> meso-2,6-Diaminoheptanedioate  (cytosol)
   Genes: YS7_RS0121135

10. diaminopimelate decarboxylase, EC 4.1.1.20
   meso-2,6-Diaminoheptanedioate + H+ => CO2 + L-lysine  (cytosol)
   Genes: 1182761.3.2105_21.peg or 1182761.3.3858_21.peg

11. Lysine 2,3-aminomutase (EC 5.4.3.2)
   L-lysine <=> (3S)-3,6-Diaminohexanoate  (cytosol)
   Genes: YS7_RS0113915

12. lysine decarboxylase, EC 4.1.1.18
   H+ + L-lysine => 1,5-Diaminopentane + CO2  (cytosol)
   Genes: YS7_RS0121905 or YS7_RS0120360

13. Cadaverine aminotranferase
   1,5-Diaminopentane + 2-Oxoglutarate => L-glutamate + H2O + H+ + Piperideine  (cytosol)

14. Piperideine dehydrogenase, EC 1.5.1
   2 H2O + NAD+ + Piperideine => 5-Aminopentanoate + H+ + NADH  (cytosol)

15. succinyl-diaminopimelate desuccinylase, EC 3.5.1.18
   H2O + N-Succinyl-LL-2,6-diaminoheptanedioate => LL-2,6-Diaminoheptanedioate + Succinate  (cytosol)
   Genes: 1182761.3.1973.peg